One subsystem of GCA_002222615.2 (dienerlab/2026_strain_course), a genome-scale metabolic model of an organism or community that the file does not name: 20 reactions and 4 genes.

1. pyruvate:thiamin diphosphate acetaldehydetransferase (decarboxylating), EC 2.2.1.6
   Pyruvate + H+ + TPP => CO2 + 2-Hydroxyethyl-ThPP  (cytosol)
   Genes: CP022412_2_3352 or CP022412_2_3583
   KEGG R00014; MetaNetX MNXR102428

2. Ethanol:NAD+ oxidoreductase, EC 1.1.1.1
   NAD + Ethanol <=> H+ + NADH + Acetaldehyde  (cytosol)
   Genes: CP022412_2_1127
   KEGG R00754; MetaNetX MNXR95725

3. Glycerol:NAD+ oxidoreductase, EC 1.1.1.21
   NAD + Glycerol <=> H+ + NADH + D-Glyceraldehyde  (cytosol)
   Genes: CP022412_2_1127 or CP022412_2_304
   KEGG R01036; MetaNetX MNXR95709

4. Retinol:NAD+ oxidoreductase, EC 1.1.1.1
   NAD + Retinol <=> H+ + NADH + Retinal  (cytosol)
   Genes: CP022412_2_1127
   KEGG R02124; MetaNetX MNXR103439

5. (R)-Mevalonate:NAD+ oxidoreductase, EC 1.1.1.1
   NADH + Mevaldate => NAD + Mevalonic acid  (cytosol)
   Genes: CP022412_2_1127
   KEGG R02246; MetaNetX MNXR107403

6. Propane-1,3-diol:NAD+ 1-oxidoreductase, EC 1.1.1.1
   H+ + NADH + Propanal <=> NAD + Optal  (cytosol)
   Genes: CP022412_2_1127
   KEGG R02377; MetaNetX MNXR95727

7. Phenylethylalcohol:NAD+ oxidoreductase, EC 1.1.1.1
   NAD + 2-phenylethanol <=> H+ + NADH + alpha-Tolualdehyde  (cytosol)
   Genes: CP022412_2_1127
   KEGG R02611; MetaNetX MNXR95722

8. 4-Hydroxyphenylethanol:NAD+ oxidoreductase, EC 1.1.1.1
   NAD + Tyrosol <=> H+ + NADH + 4-Hydroxyphenylacetaldehyde  (cytosol)
   Genes: CP022412_2_1127
   KEGG R04304; MetaNetX MNXR108795

9. rxn03282, EC 1.1.1.1
   NAD + 5beta-Cholestane-3alpha,7alpha,26-triol <=> H+ + NADH + 3alpha,7alpha-Dihydroxy-5beta-cholestan-26-al  (cytosol)
   Genes: CP022412_2_1127
   KEGG R04805; MetaNetX MNXR109129

10. 3,4-Dihydroxyphenylethyleneglycol:NAD+ oxidoreductase, EC 1.1.1.1
   NAD + 3,4-Dihydroxyphenylethyleneglycol <=> H+ + NADH + 3,4-Dihydroxymandelaldehyde  (cytosol)
   Genes: CP022412_2_1127
   KEGG R04880; MetaNetX MNXR94833

11. 3-Methylbutanol:NAD(P) oxidoreductase, EC 1.1.1.1
   NAD + Isoamyl alcohol <=> H+ + NADH + 3-Methylbutanal  (cytosol)
   Genes: CP022412_2_1127
   MetaNetX MNXR95720

12. 1-hydroxymethylnaphthalene:NAD+ oxidoreductase, EC 1.1.1.1
   NAD + 1-Naphthalenemethanol <=> H+ + NADH + 1-Naphthaldehyde  (cytosol)
   Genes: CP022412_2_1127
   KEGG R06917; MetaNetX MNXR110642

13. (2-naphthyl)methanol:NAD+ oxidoreductase, EC 1.1.1.1
   NAD + (2-Naphthyl)methanol <=> H+ + NADH + 2-Naphthaldehyde  (cytosol)
   Genes: CP022412_2_1127
   KEGG R06927; MetaNetX MNXR110652

14. Trichloroethanol:NAD+ oxidoreductase, EC 1.1.1.1
   H+ + NADH + Chloral hydrate => H2O + NAD + Trichloroethanol  (cytosol)
   Genes: CP022412_2_1127
   KEGG R07105; MetaNetX MNXR110813

15. alcophosphamide:NAD+ oxidoreductase, EC 1.1.1.1
   H+ + NADH + Aldophosphamide <=> NAD + Alcophosphamide  (cytosol)
   Genes: CP022412_2_1127
   KEGG R08281; MetaNetX MNXR111836

16. 2-phenyl-1,3-propanediol monocarbamate:NAD+ oxidoreductase, EC 1.1.1.1
   NAD + 2-Phenyl-1,3-propanediol monocarbamate <=> H+ + NADH + 3-Carbamoyl-2-phenylpropionaldehyde  (cytosol)
   Genes: CP022412_2_1127
   KEGG R08306; MetaNetX MNXR111858

17. 4-hydroxy-5-phenyltetrahydro-1,3-oxazin-2-one:NAD+ oxidoreductase, EC 1.1.1.1
   NAD + 4-Hydroxy-5-phenyltetrahydro-1,3-oxazin-2-one <=> H+ + NADH + 5-Phenyl-1,3-oxazinane-2,4-dione  (cytosol)
   Genes: CP022412_2_1127
   KEGG R08310; MetaNetX MNXR111862

18. 4-Methyl-2-oxopentanoate decarboxylase, EC 4.1.1.72
   H+ + 4MOP => CO2 + 3-Methylbutanal  (cytosol)
   MetaNetX MNXR95033

19. trans-3-Chloro-2-propene-1-ol:NAD+ oxidoreductase, EC 1.1.1.1
   NAD + trans-3-Chloro-2-propene-1-ol <=> H+ + NADH + 3-Chloroallyl aldehyde  (cytosol)
   Genes: CP022412_2_1127
   KEGG R05233; MetaNetX MNXR109409

20. cis-3-Chloro-2-propene-1-ol:NAD+ oxidoreductase, EC 1.1.1.1
   NAD + cis-3-Chloro-2-propene-1-ol <=> H+ + NADH + cis-3-Chloroallyl aldehyde  (cytosol)
   Genes: CP022412_2_1127
   KEGG R05234; MetaNetX MNXR109410

Subsystem: pyruvate fermentation to ethanol II